Organism: Rattus norvegicus
Category: Metabolic

## Summary
A triglyceride (TG, triacylglycerol, TAG, or triacylglyceride) is an ester derived from glycerol and three fatty acids. Triglycerides are the main constituents of body fat in humans and other animals, as well as vegetable fat. They are also present in the blood to enable the bidirectional transference of adipose fat and blood glucose from the liver, and are a major component of human skin oils (Wikipedia). De novo biosynthesis of triglycerides is also known as the phosphatidic acid pathway, and it is mainly associated with the liver and adipose tissue. All membrane-localized enzymes are coloured dark green in the image. First, dihydroxyacetone phosphate (or glycerone phosphate) from glycolysis is used by the cytosolic enzyme glycerol-3-phosphate dehydrogenase [NAD(+)] to synthesize sn-glycerol 3-phosphate. Second, the mitochondrial outer membrane enzyme glycerol-3-phosphate acyltransferase esterifies an acyl-group to the sn-1 position of sn-glycerol 3-phosphate to form 1-acyl-sn-glycerol 3-phosphate (lysophosphatidic acid or LPA). The next three steps are localized to the endoplasmic reticulum membrane. The enzyme 1-acyl-sn-glycerol-3-phosphate acyltransferase converts LPA into phosphatidic acid (1,2-diacyl-sn-glycerol 3-phosphate) by esterifying an acyl-group to the sn-2 position of the glycerol backbone. Next, magnesium-dependent phosphatidate phosphatase catalyzes the conversion of phosphatidic acid into diacylglycerol. Last, the enzyme diacylglycerol O-acyltransferase synthesizes triacylglycerol from diacylglycerol and a fatty acyl-CoA.

## Reactions and transport
1. NADH + Dihydroxyacetone phosphate + Hydrogen Ion => NAD + Glycerol 3-phosphate; catalysed by Glycerol-3-phosphate dehydrogenase [NAD(+)], cytoplasmic (Gpd1l)
2. Anteisoheneicosanoyl-CoA + Glycerol 3-phosphate => Coenzyme A + LPA(a-21:0/0:0); catalysed by Glycerol-3-phosphate acyltransferase 2, mitochondrial (Gpat2)
3. Transport: LPA(a-21:0/0:0) [Mitochondrial Outer Membrane] => LPA(a-21:0/0:0) [Endoplasmic Reticulum Membrane]
4. Lauroyl-CoA + LPA(a-21:0/0:0) => Coenzyme A + PA(a-21:0/12:0); catalysed by 1-acylglycerol-3-phosphate O-acyltransferase 1
5. PA(a-21:0/12:0) + Water => DG(a-21:0/12:0/0:0) + Phosphate; catalysed by Lipin 2
6. DG(a-21:0/12:0/0:0) + Isoheneicosanoyl-CoA => Coenzyme A + TG(a-21:0/12:0/i-21:0); catalysed by Diacylglycerol O-acyltransferase (Dgat1)

## Linked pathways
Glycolysis via Dihydroxyacetone phosphate

## Proteins
Glycerol-3-phosphate dehydrogenase [NAD(+)] (Gpd1l, D3ZAP9); Glycerol-3-phosphate acyltransferase 2, mitochondrial (Gpat2, D3ZI76); 1-acylglycerol-3-phosphate O-acyltransferase 1; Lipin 2; Diacylglycerol O-acyltransferase 1 (Dgat1, Q9ERM3)

## Metabolites
Anteisoheneicosanoyl-CoA; Coenzyme A; DG(a-21:0/12:0/0:0); Dihydroxyacetone phosphate; Glycerol 3-phosphate; Hydrogen Ion; Isoheneicosanoyl-CoA; LPA(a-21:0/0:0); Lauroyl-CoA; NAD; NADH; PA(a-21:0/12:0); Phosphate; TG(a-21:0/12:0/i-21:0); Water

Pathway: De Novo Triacylglycerol Biosynthesis TG(a-21:0/12:0/i-21:0) (SMP0106680, PW107721)